Model Exported from COBRA Toolbox (hongzhonglu/yeast_GEM_multi_omics_analysis): Transport [c, er]
Organism: Saccharomyces cerevisiae S288C
27 reactions and 3 genes.

- 1D-myo-inositol 1-phosphate (s_0127) <=> 1D-myo-inositol 1-phosphate (s_0126) in the cytoplasm. 1D-myo-inositol 1-phosphate transport, no gene assigned.
- ADP (s_0394) <=> ADP (s_0395) in the cytoplasm. ADP transport, no gene assigned.
- ATP (s_0434) <=> ATP (s_0435) in the cytoplasm. ATP transport, no gene assigned.
- CO2 (s_0456) <=> CO2 (s_0457) in the cytoplasm. CO2 transport, no gene assigned.
- CoA (s_0529) <=> CoA (s_0530) in the cytoplasm. coenzyme A transport, no gene assigned.
- dolichyl phosphate (s_0645) <=> dolichyl phosphate (s_0646) in the cytoplasm. dolichol phosphate transport, no gene assigned.
- ergosta-5,7,22,24(28)-tetraen-3beta-ol (s_0662) <=> ergosta-5,7,22,24(28)-tetraen-3beta-ol (s_0663) in the cytoplasm. ergosta-5,6,22,24,(28)-tetraen-3beta-ol transport, no gene assigned.
- ergosterol (s_0667) <=> ergosterol (s_0666) in the cytoplasm. ergosterol transport, no gene assigned.
- H+ (s_0794) <=> H+ (s_0795) in the cytoplasm. H+ diffusion, no gene assigned.
- hexacosanoyl-CoA (s_0816) <=> hexacosanoyl-CoA (s_0817) in the cytoplasm. hexacosanoyl-CoA transport, no gene assigned.
- mannan (s_1107) <=> mannan (s_1108) in the cytoplasm. mannan transport, no gene assigned.
- NADP(+) (s_1207) <=> NADP(+) (s_1208) in the cytoplasm. NADP(+) transport, no gene assigned.
- NADPH (s_1212) <=> NADPH (s_1213) in the cytoplasm. NADPH transport, no gene assigned.
- oxygen (s_1275) <=> oxygen (s_1276) in the cytoplasm. O2 transport, no gene assigned.
- palmitoyl-CoA (s_1302) <=> palmitoyl-CoA (s_1303) in the cytoplasm. palmitoyl-CoA transport, no gene assigned.
- squalene (s_1447) <=> squalene (s_1448) in the cytoplasm. squalene transport, no gene assigned.
- (S)-2,3-epoxysqualene (s_0038) <=> (S)-2,3-epoxysqualene (s_0037) in the cytoplasm. squalene-2,3-epoxide transport, no gene assigned.
- tetracosanoyl-CoA (s_1479) <=> tetracosanoyl-CoA (s_1480) in the cytoplasm. tetracosanoyl-CoA transport, no gene assigned.
- H2O (s_0803) <=> H2O (s_0804) in the cytoplasm. water diffusion, encoded by AQY2 or AQY1.
- long-chain base backbone (s_3726) => long-chain base backbone (s_3727) in the cytoplasm. long-chain base transport, no gene assigned. pseudo-reaction part of the SLIMEr formalism (PR #112); units in mg/gDWh
- long-chain base phosphate backbone (s_3728) => long-chain base phosphate backbone (s_3729) in the cytoplasm. long-chain base phosphate transport, no gene assigned. pseudo-reaction part of the SLIMEr formalism (PR #112); units in mg/gDWh
- sulphate (s_1467) <=> sulphate (s_4016) in the cytoplasm. Putative sulfate transporter YPR003C, encoded by YPR003C. added after new annotation (PR #142)
- acetate (s_0362) <=> acetate (s_0363) in the cytoplasm. acetate transport, no gene assigned.
- H+ (s_0794) + O-phosphoethanolamine (s_1239) <=> H+ (s_0795) + O-phosphoethanolamine (s_1240) in the cytoplasm. O-phosphoethanolamine transport, no gene assigned.
- UMP (s_1545) <=> UMP (s_3781) in the cytoplasm. UMP transport, no gene assigned.
- glutathione (s_0750) <=> glutathione (s_3831) in the cytoplasm. glutathione transport, no gene assigned.
- UDP-D-glucose (s_1543) <=> UDP-D-glucose (s_4015) in the cytoplasm. UDP-D-glucose transport, no gene assigned.

Genes: AQY2, AQY1, YPR003C